blankName (saracardoso/Metabolic_Models): Cholesterol biosynthesis 1 (Bloch pathway)
Organism: Homo sapiens
27 reactions and 21 genes.

1. MAR01440, EC 1.1.1.34
   2 H+ + HMG-CoA + 2 NADPH → (R)-mevalonate + CoA + 2 NADP+  (cytosol)
   Genes: HMGCR
   Evidence: PMID 10698924, 11108725, 12454262, 3745272, 3883347

2. MAR01445, EC 2.7.1.36
   (R)-mevalonate + ATP → (R)-5-phosphomevalonate + ADP + H+  (cytosol)
   Genes: MVK
   Evidence: PMID 1377680, 14730012, 11108725, 11111075, 12121718, 14730012, 17180682, 7904598

3. MAR01448, EC 2.7.4.2
   (R)-5-diphosphomevalonate + ADP ⇌ (R)-5-phosphomevalonate + ATP  (cytosol)
   Genes: PMVK
   Evidence: PMID 16519518, 14729858, 10191291, 11108725, 12121718, 14729858, 17180682, 8663599

4. MAR01454, EC 5.3.3.2
   isopentenyl-pPP → dimethylallyl-PP  (cytosol)
   Genes: IDI1 or IDI2
   Evidence: PMID 8806705, 11108725, 12121718, 17180682, 8806705 Closed in the default model.

5. MAR01465, EC 2.5.1.21
   PPi + presqualene-PP ⇌ 2 farnesyl-PP  (cytosol)
   Genes: FDFT1
   Evidence: PMID 10896663, 11108725, 1527001, 17180682, 7864626, 8509416

6. MAR01467, EC 2.5.1.21
   H+ + NADPH + presqualene-PP → NADP+ + PPi + squalene  (cytosol)
   Genes: FDFT1
   Evidence: PMID 10896663, 10449533, 1527001, 7864626, 8509416

7. MAR01470, EC 1.14.13.132
   H+ + NADPH + O2 + squalene → H2O + NADP+ + squalene 2,3-oxide  (cytosol)
   Genes: SQLE
   Evidence: PMID 10666321, 10484604, 10666321, 11108725, 7946524, 8993542

8. MAR01473, EC 5.4.99.7
   squalene 2,3-oxide → lanosterol  (cytosol)
   Genes: LSS
   Evidence: PMID 8593458, 5918048, 10484604, 11108725, 7639730, 7946524, 8993542

9. MAR01477, EC 1.14.13.70
   H+ + lanosterol + NADPH + O2 → 4,4-dimethyl-14alpha-hydroxymethyl-5alpha-cholesta-8,24-dien-3beta-ol + H2O + NADP+  (cytosol)
   Genes: CYP51A1 Closed in the default model.

10. MAR01478, EC 1.14.13.70
   4,4-dimethyl-14alpha-hydroxymethyl-5alpha-cholesta-8,24-dien-3beta-ol + H+ + NADPH + O2 → 4,4-dimethyl-14alpha-formyl-5alpha-cholesta-8,24-dien-3beta-ol + 2 H2O + NADP+  (cytosol)
   Genes: CYP51A1 Closed in the default model.

11. MAR01479, EC 1.14.13.70
   4,4-dimethyl-14alpha-formyl-5alpha-cholesta-8,24-dien-3beta-ol + NADPH + O2 → 4,4-dimethyl-5alpha-cholesta-8,14,24-trien-3beta-ol + formate + H2O + NADP+  (cytosol)
   Genes: CYP51A1
   Evidence: PMID 11111101 Closed in the default model.

12. MAR01484, EC 1.3.1.70
   4,4-dimethyl-5alpha-cholesta-8,14,24-trien-3beta-ol + H+ + NADPH → 14-demethyllanosterol + NADP+  (cytosol)
   Genes: LBR or TM7SF2
   Evidence: PMID 16784888, 11969204, 7946524

13. MAR01490, EC 1.14.13.72
   14-demethyllanosterol + H+ + NADPH + O2 → 4alpha-hydroxymethyl-4beta-methyl-5alpha-cholesta-8,24-dien-3beta-ol + H2O + NADP+  (cytosol)
   Genes: MSMO1 or FAXDC2

14. MAR01493, EC 1.14.13.72
   4alpha-hydroxymethyl-4beta-methyl-5alpha-cholesta-8,24-dien-3beta-ol + H+ + NADPH + O2 → 4alpha-formyl-4beta-methyl-5alpha-cholesta-8,24-dien-3beta-ol + 2 H2O + NADP+  (cytosol)
   Genes: MSMO1 or FAXDC2

15. MAR01494, EC 1.14.13.72
   4alpha-formyl-4beta-methyl-5alpha-cholesta-8,24-dien-3beta-ol + H+ + NADPH + O2 → 4alpha-carboxy-4beta-methyl-5alpha-cholesta-8,24-dien-3beta-ol + H2O + NADP+  (cytosol)
   Genes: MSMO1 or FAXDC2

16. MAR01495, EC 1.1.1.170
   4alpha-carboxy-4beta-methyl-5alpha-cholesta-8,24-dien-3beta-ol + NADP+ → 3-keto-4-methylzymosterol + CO2 + H+ + NADPH  (cytosol)
   Genes: NSDHL or MAGEA2B or MAGEA2
   Evidence: PMID 10369263, 11969204, 12837764, 14506130, 7946524

17. MAR01500, EC 1.1.1.270
   3-keto-4-methylzymosterol + 3 H+ + NADP+ ⇌ 4alpha-methylzymosterol + NADPH  (cytosol)
   Genes: HSD17B7
   Evidence: PMID 11969204, 10544267, 12732193, 12829805

18. MAR01502, EC 1.14.13.72
   4alpha-methylzymosterol + H+ + NADPH + O2 → 4alpha-hydroxymethyl-5alpha-cholesta-8,24-dien-3beta-ol + H2O + NADP+  (cytosol)
   Genes: MSMO1 or FAXDC2

19. MAR01503, EC 1.14.13.72
   4alpha-hydroxymethyl-5alpha-cholesta-8,24-dien-3beta-ol + H+ + NADPH + O2 → 4alpha-formyl-5alpha-cholesta-8,24-dien-3beta-ol + 2 H2O + NADP+  (cytosol)
   Genes: MSMO1 or FAXDC2

20. MAR01504, EC 1.14.13.72
   4alpha-formyl-5alpha-cholesta-8,24-dien-3beta-ol + H+ + NADPH + O2 → 4alpha-carboxy-5alpha-cholesta-8,24-dien-3beta-ol + H2O + NADP+  (cytosol)
   Genes: MSMO1 or FAXDC2

21. MAR01505, EC 1.1.1.170
   4alpha-carboxy-5alpha-cholesta-8,24-dien-3beta-ol + NADP+ → 5alpha-cholesta-8,24-dien-3-one + CO2 + H+ + NADPH  (cytosol)
   Genes: NSDHL
   Evidence: PMID 14506130

22. MAR01509, EC 1.1.1.270
   5alpha-cholesta-8,24-dien-3-one + H+ + NADPH → NADP+ + zymosterol  (cytosol)
   Genes: HSD17B7
   Evidence: PMID 11969204

23. MAR01512, EC 5.3.3.5
   zymosterol → 5alpha-cholesta-7,24-dien-3beta-ol  (cytosol)
   Genes: EBP
   Evidence: PMID 10391218, 10391219, 12133002, 2422166, 7946524

24. MAR01516, EC 1.14.21.6
   5alpha-cholesta-7,24-dien-3beta-ol + H+ + NADPH + O2 → 7-dehydrodesmosterol + 2 H2O + NADP+  (cytosol)
   Genes: SC5D
   Evidence: PMID 12189593, 12812989, 11969204

25. MAR01519, EC 1.3.1.21
   7-dehydrodesmosterol + H+ + NADPH → desmosterol + NADP+  (cytosol)
   Genes: DHCR7
   Evidence: PMID 9465114, 15670717, 9465114, 11111101

26. MAR01526, EC 1.3.1.72
   desmosterol + H+ + NADPH → cholesterol + NADP+  (cytosol)
   Genes: DHCR24
   Evidence: PMID 11519011, 15670717, 7946524, 9465114

27. MAR01496, EC 1.1.1.170
   4alpha-carboxy-4beta-methyl-5alpha-cholesta-8,24-dien-3beta-ol + NAD+ → 3-keto-4-methylzymosterol + CO2 + H+ + NADH  (cytosol)
   Genes: NSDHL
   Evidence: PMID 14506130, 10369263, 11969204, 12837764, 14506130, 7946524

Genes: HMGCR, MVK, PMVK, IDI1, IDI2, FDFT1, SQLE, LSS, CYP51A1, LBR, TM7SF2, MSMO1, FAXDC2, NSDHL, MAGEA2B, MAGEA2, HSD17B7, EBP, SC5D, DHCR7, DHCR24